Path2Models BMID000000140467: Arachidonic acid metabolism
Organism: Marinomonas mediterranea (strain ATCC 700492 / JCM 21426 / NBRC 103028 / MMB-1)
3 reactions and 6 genes.
The model assigns no subsystems; reactions are grouped by the KEGG pathway of their KEGG reaction, so a group may be only a fragment of its pathway. Arrows are two-way because the pipeline did not curate directions.

1. Phosphatidylcholine 2-acylhydrolase (MNXR48431_i), EC 3.1.1.4
   arachidonate + 1-acylglycerophosphocholine <-> a 1,2-diacyl-sn-glycero-3-phosphocholine + H2O  (intracellular)
   Genes: Marme_1309

2. (5-Glutamyl)-peptide:amino-acid 5-glutamyltransferase (MNXR59551_i), EC 2.3.2.2
   H(+) + an L-amino acid + leukotriene C4 <-> 5-L-glutamyl amino acid + leukotriene D4  (intracellular)
   Genes: Marme_0158 or Marme_3572 or MetaCyc_GCPW_158_MONOMER or MetaCyc_GCPW_3659_MONOMER

3. R05055 (MNXR3343_i), EC 2.3.2.-, 2.3.2.2, 3.4.13.19, 3.4.14.6
   H2O + leukotriene D4 <-> leukotriene E4(1-) + glycine  (intracellular)
   Genes: MetaCyc_GCPW_1744_MONOMER

Genes: Marme_1309, Marme_0158, Marme_3572, MetaCyc_GCPW_158_MONOMER, MetaCyc_GCPW_3659_MONOMER, MetaCyc_GCPW_1744_MONOMER